AGORA2 Escherichia coli BL21: Transport, periplasmatic (part 5 of 6)
Organism: Escherichia coli BL21
1139 reactions.

reaction | equation | compartment | EC | gene rule | PMID
MQN8tex: Menaquinone 8 diffusion extracellular to periplasm | Menaquinone 8 [extracellular space] ⇌ Menaquinone 8 [periplasm] | several | - | - | -
MN2tex: Mn2+ diffusion extracellular to periplasm | Mn2+ [extracellular space] ⇌ Mn2+ [periplasm] | several | - | - | -
MNt2pp: manganese transport in via proton symport, periplasmatic | H+ [periplasm] + Mn2+ [periplasm] → H+ [cytosol] + Mn2+ [cytosol] | several | - | - | -
MNLtex: D-Mannitol diffusion extracellular to periplasm | D-Mannitol [extracellular space] ⇌ D-Mannitol [periplasm] | several | - | - | -
MNLptspp: mannitol transport via PEP:Pyr PTS, periplasmatic | D-Mannitol [periplasm] + Phosphoenolpyruvate [cytosol] → D-Mannitol 1-phosphate [cytosol] + Pyruvate [cytosol] | several | - | - | -
MOPStex: 3-(n-Morpholino)Propanesulfonic Acid diffusion extracellular to periplasm | 3-(n-Morpholino)Propanesulfonic Acid [extracellular space] ⇌ 3-(n-Morpholino)Propanesulfonic Acid [periplasm] | several | - | - | -
MOPSabcpp: MOPS transport via ABC system, periplasmatic | ATP [cytosol] + H2O [cytosol] + 3-(n-Morpholino)Propanesulfonic Acid [periplasm] → ADP [cytosol] + H+ [cytosol] + 3-(n-Morpholino)Propanesulfonic Acid [cytosol] + phosphate [cytosol] | several | - | - | -
MQN7tepp: Menaquinone 7 secretion, periplasmatic | Menaquinone 7 [cytosol] → Menaquinone 7 [periplasm] | several | - | - | -
MQN7tex: Menaquinone 7 diffusion extracellular to periplasm | Menaquinone 7 [extracellular space] ⇌ Menaquinone 7 [periplasm] | several | - | - | -
MRPHN_3GLCtex: Morphine 3-Glucuronide diffusion extracellular to periplasm | Morphine 3-Glucuronide [extracellular space] ⇌ Morphine 3-Glucuronide [periplasm] | several | - | - | -
MRPHN_3GLCt2pp: Glucuronate transport in via proton symport Morphine 3-Glucuronide, periplasmatic | H+ [periplasm] + Morphine 3-Glucuronide [periplasm] → H+ [cytosol] + Morphine 3-Glucuronide [cytosol] | several | - | - | -
MRPHN_6GLCtex: Morphine 6-Glucuronide diffusion extracellular to periplasm | Morphine 6-Glucuronide [extracellular space] ⇌ Morphine 6-Glucuronide [periplasm] | several | - | - | -
MRPHN_6GLCt2pp: Glucuronate transport in via proton symport Morphine 6-Glucuronide, periplasmatic | H+ [periplasm] + Morphine 6-Glucuronide [periplasm] → H+ [cytosol] + Morphine 6-Glucuronide [cytosol] | several | - | - | -
MRPHNtepp: beta-glucuronidase reaction product export Morphine, periplasmatic | Morphine [cytosol] → Morphine [periplasm] | several | - | - | -
MRPHNtex: Morphine diffusion extracellular to periplasm | Morphine [extracellular space] ⇌ Morphine [periplasm] | several | - | - | -
MSO3tex: methanesulfonate diffusion extracellular to periplasm | methanesulfonate [extracellular space] ⇌ methanesulfonate [periplasm] | several | - | - | -
MSO3abcpp: methanesulfonate transport via ABC system (periplasm), periplasmatic | ATP [cytosol] + H2O [cytosol] + methanesulfonate [periplasm] → ADP [cytosol] + H+ [cytosol] + methanesulfonate [cytosol] + phosphate [cytosol] | several | - | - | -
MTHFTepp: Transport of Thf, Extracellular , periplasmatic | 5-Methyltetrahydrofolate [cytosol] → 5-Methyltetrahydrofolate [periplasm] | several | - | - | -
MTZ_GLCtex: Metronidazole Beta-D-Glucuronide diffusion extracellular to periplasm | Metronidazole Beta-D-Glucuronide [extracellular space] ⇌ Metronidazole Beta-D-Glucuronide [periplasm] | several | - | - | -
MTZ_GLCt2pp: Glucuronate transport in via proton symport Metronidazole Beta-D-Glucuronide, periplasmatic | H+ [periplasm] + Metronidazole Beta-D-Glucuronide [periplasm] → H+ [cytosol] + Metronidazole Beta-D-Glucuronide [cytosol] | several | - | - | -
MTZtepp: beta-glucuronidase reaction product export Metronidazole, periplasmatic | Metronidazole [cytosol] → Metronidazole [periplasm] | several | - | - | -
MTZtex: Metronidazole diffusion extracellular to periplasm | Metronidazole [extracellular space] ⇌ Metronidazole [periplasm] | several | - | - | -
NA1tex: Sodium diffusion extracellular to periplasm | Sodium [extracellular space] ⇌ Sodium [periplasm] | several | - | - | -
NACt2rpp: Nicotinic acid transport by proton symport reversible, periplasmatic | H+ [cytosol] + Nicotinate [cytosol] ⇌ H+ [periplasm] + Nicotinate [periplasm] | several | - | - | -
NACtex: Nicotinate diffusion extracellular to periplasm | Nicotinate [extracellular space] ⇌ Nicotinate [periplasm] | several | - | - | -
NAt3_1pp: Sodium Proton Antiporter (H:Na Is 1:1), periplasmatic | H+ [periplasm] + Sodium [cytosol] ⇌ H+ [cytosol] + Sodium [periplasm] | several | - | - | -
NCAMt2rpp: Nicotinamide transport by proton symport reversible, periplasmatic | H+ [cytosol] + Nicotinamide [cytosol] ⇌ H+ [periplasm] + Nicotinamide [periplasm] | several | - | - | -
NCAMtex: Nicotinamide diffusion extracellular to periplasm | Nicotinamide [extracellular space] ⇌ Nicotinamide [periplasm] | several | - | - | -
NCHLPHNCLtex: Nitrosochloramphenicol diffusion extracellular to periplasm | Nitrosochloramphenicol [extracellular space] ⇌ Nitrosochloramphenicol [periplasm] | several | - | - | -
NH4tbpp: Transport of Ammonium ion, periplasmatic | Ammonium [periplasm] ⇌ Ammonium [cytosol] | several | - | - | -
NH4tex: Ammonium diffusion extracellular to periplasm | Ammonium [extracellular space] ⇌ Ammonium [periplasm] | several | - | - | -
NMNtex: NMN diffusion extracellular to periplasm | NMN [extracellular space] ⇌ NMN [periplasm] | several | - | - | -
NMNPpp: NMN permease, periplasmatic | NMN [periplasm] → NMN [cytosol] | several | - | - | -
NO2tex: Nitrite diffusion extracellular to periplasm | Nitrite [extracellular space] ⇌ Nitrite [periplasm] | several | - | - | -
NO2t2pp: nitrite transport in via proton symport, irreversible, periplasmatic | H+ [periplasm] + Nitrite [periplasm] → H+ [cytosol] + Nitrite [cytosol] | several | - | - | -
NO3t7pp: nitrate transport in via nitrite antiport, periplasmatic | Nitrite [cytosol] + Nitrate [periplasm] → Nitrite [periplasm] + Nitrate [cytosol] | several | - | - | -
NO3tex: Nitrate diffusion extracellular to periplasm | Nitrate [extracellular space] ⇌ Nitrate [periplasm] | several | - | - | -
NO3abcpp: nitrate transport via ABC system, periplasmatic | ATP [cytosol] + H2O [cytosol] + Nitrate [periplasm] → ADP [cytosol] + H+ [cytosol] + Nitrate [cytosol] + phosphate [cytosol] | several | 3.6.3.26 | - | -
NSLDP_M5_GLCtex: Nisoldipine (M5) Glucuronide diffusion extracellular to periplasm | Nisoldipine (M5) Glucuronide [extracellular space] ⇌ Nisoldipine (M5) Glucuronide [periplasm] | several | - | - | -
NSLDP_M5_GLCt2pp: Glucuronate transport in via proton symport Nisoldipine (M5) Glucuronide, periplasmatic | H+ [periplasm] + Nisoldipine (M5) Glucuronide [periplasm] → H+ [cytosol] + Nisoldipine (M5) Glucuronide [cytosol] | several | - | - | -
NSLDP_M5tepp: beta-glucuronidase reaction product export Nisoldipine (M5), periplasmatic | Nisoldipine (M5) [cytosol] → Nisoldipine (M5) [periplasm] | several | - | - | -
NSLDP_M5tex: Nisoldipine (M5) diffusion extracellular to periplasm | Nisoldipine (M5) [extracellular space] ⇌ Nisoldipine (M5) [periplasm] | several | - | - | -
NVERP_GLCtex: Norverapamil Glucuronide diffusion extracellular to periplasm | Norverapamil Glucuronide [extracellular space] ⇌ Norverapamil Glucuronide [periplasm] | several | - | - | -
NVERP_GLCt2pp: Glucuronate transport in via proton symport Norverapamil Glucuronide, periplasmatic | H+ [periplasm] + Norverapamil Glucuronide [periplasm] → H+ [cytosol] + Norverapamil Glucuronide [cytosol] | several | - | - | -
NVERPtex: Norverapamil diffusion extracellular to periplasm | Norverapamil [extracellular space] ⇌ Norverapamil [periplasm] | several | - | - | -
NZPtex: Nitrazepam, Benzalin, Neozepam diffusion extracellular to periplasm | Nitrazepam, Benzalin, Neozepam [extracellular space] ⇌ Nitrazepam, Benzalin, Neozepam [periplasm] | several | - | - | -
N_OH_PHTN_GLCtex: N-Hydroxylated Phenacetin Glucuronide diffusion extracellular to periplasm | N-Hydroxylated Phenacetin Glucuronide [extracellular space] ⇌ N-Hydroxylated Phenacetin Glucuronide [periplasm] | several | - | - | -
N_OH_PHTN_GLCt2pp: Glucuronate transport in via proton symport N-Hydroxylated Phenacetin Glucuronide, periplasmatic | N-Hydroxylated Phenacetin Glucuronide [periplasm] + H+ [periplasm] → N-Hydroxylated Phenacetin Glucuronide [cytosol] + H+ [cytosol] | several | - | - | -
N_OH_PHTNtepp: beta-glucuronidase reaction product export N-Hydroxylated Phenacetin, periplasmatic | N-Hydroxylated Phenacetin [cytosol] → N-Hydroxylated Phenacetin [periplasm] | several | - | - | -
N_OH_PHTNtex: N-Hydroxylated Phenacetin diffusion extracellular to periplasm | N-Hydroxylated Phenacetin [extracellular space] ⇌ N-Hydroxylated Phenacetin [periplasm] | several | - | - | -
O2t5ipp: O2 transport in via diffusion, periplasmatic | O2 [periplasm] → O2 [cytosol] | several | - | - | -
O2tex: O2 diffusion extracellular to periplasm | O2 [extracellular space] ⇌ O2 [periplasm] | several | - | - | -
OCDCAtex: octadecanoate (n-C18:0) diffusion extracellular to periplasm | octadecanoate (n-C18:0) [extracellular space] ⇌ octadecanoate (n-C18:0) [periplasm] | several | - | - | -
OCDCAt2pp: Octadecanoate transport via proton symport, periplasmatic | H+ [periplasm] + octadecanoate (n-C18:0) [periplasm] → H+ [cytosol] + octadecanoate (n-C18:0) [cytosol] | several | - | - | -
ODSM_EGLTMN_GLCtex: O-Desmethylepigalantamine Glucuronide diffusion extracellular to periplasm | O-Desmethylepigalantamine Glucuronide [extracellular space] ⇌ O-Desmethylepigalantamine Glucuronide [periplasm] | several | - | - | -
ODSM_EGLTMN_GLCt2pp: Glucuronate transport in via proton symport O-Desmethylepigalantamine Glucuronide, periplasmatic | H+ [periplasm] + O-Desmethylepigalantamine Glucuronide [periplasm] → H+ [cytosol] + O-Desmethylepigalantamine Glucuronide [cytosol] | several | - | - | -
ODSM_EGLTMNtepp: beta-glucuronidase reaction product export O-Desmethylepigalantamine, periplasmatic | O-Desmethylepigalantamine [cytosol] → O-Desmethylepigalantamine [periplasm] | several | - | - | -
ODSM_EGLTMNtex: O-Desmethylepigalantamine diffusion extracellular to periplasm | O-Desmethylepigalantamine [extracellular space] ⇌ O-Desmethylepigalantamine [periplasm] | several | - | - | -
ODSM_GLTMN_GLCtex: O-Desmethylgalantamine Glucuronide diffusion extracellular to periplasm | O-Desmethylgalantamine Glucuronide [extracellular space] ⇌ O-Desmethylgalantamine Glucuronide [periplasm] | several | - | - | -
ODSM_GLTMN_GLCt2pp: Glucuronate transport in via proton symport O-Desmethylgalantamine Glucuronide, periplasmatic | H+ [periplasm] + O-Desmethylgalantamine Glucuronide [periplasm] → H+ [cytosol] + O-Desmethylgalantamine Glucuronide [cytosol] | several | - | - | -
ODSM_GLTMNtepp: beta-glucuronidase reaction product export O-Desmethylgalantamine, periplasmatic | O-Desmethylgalantamine [cytosol] → O-Desmethylgalantamine [periplasm] | several | - | - | -
ODSM_GLTMNtex: O-Desmethylgalantamine diffusion extracellular to periplasm | O-Desmethylgalantamine [extracellular space] ⇌ O-Desmethylgalantamine [periplasm] | several | - | - | -
OH_ETR_GLCtex: Etravarine Monohydroxylated Glucuronide (M7) diffusion extracellular to periplasm | Etravarine Monohydroxylated Glucuronide (M7) [extracellular space] ⇌ Etravarine Monohydroxylated Glucuronide (M7) [periplasm] | several | - | - | -
OH_ETR_GLCt2pp: Glucuronate transport in via proton symport Etravarine Monohydroxylated Glucuronide (M7), periplasmatic | H+ [periplasm] + Etravarine Monohydroxylated Glucuronide (M7) [periplasm] → H+ [cytosol] + Etravarine Monohydroxylated Glucuronide (M7) [cytosol] | several | - | - | -
OH_ETRtepp: beta-glucuronidase reaction product export Etravarine Monohydroxylated (M1  M2  M3), periplasmatic | Etravarine Monohydroxylated (M1, M2, M3) [cytosol] → Etravarine Monohydroxylated (M1, M2, M3) [periplasm] | several | - | - | -
OH_ETRtex: Etravarine Monohydroxylated (M1, M2, M3) diffusion extracellular to periplasm | Etravarine Monohydroxylated (M1, M2, M3) [extracellular space] ⇌ Etravarine Monohydroxylated (M1, M2, M3) [periplasm] | several | - | - | -
OH_PBL_GLCtex: Phenobarbital O-Glucuronide diffusion extracellular to periplasm | Phenobarbital O-Glucuronide [extracellular space] ⇌ Phenobarbital O-Glucuronide [periplasm] | several | - | - | -
OH_PBL_GLCt2pp: Glucuronate transport in via proton symport Phenobarbital O-Glucuronide, periplasmatic | H+ [periplasm] + Phenobarbital O-Glucuronide [periplasm] → H+ [cytosol] + Phenobarbital O-Glucuronide [cytosol] | several | - | - | -
OH_PBLtepp: beta-glucuronidase reaction product export P-Hydroxyphenobarbital, periplasmatic | P-Hydroxyphenobarbital [cytosol] → P-Hydroxyphenobarbital [periplasm] | several | - | - | -
OH_PBLtex: P-Hydroxyphenobarbital diffusion extracellular to periplasm | P-Hydroxyphenobarbital [extracellular space] ⇌ P-Hydroxyphenobarbital [periplasm] | several | - | - | -
PACtex: phenylacetate diffusion extracellular to periplasm | phenylacetate [extracellular space] ⇌ phenylacetate [periplasm] | several | - | - | -
PACt2rpp: phenylacetate transport in via proton symporter, periplasmatic | H+ [periplasm] + phenylacetate [periplasm] ⇌ H+ [cytosol] + phenylacetate [cytosol] | several | - | - | -
PBtex: Lead diffusion extracellular to periplasm | Lead [extracellular space] ⇌ Lead [periplasm] | several | - | - | -
PBtpp: Lead (Pb+2) ABC transporter, periplasmatic | ATP [cytosol] + H2O [cytosol] + Lead [cytosol] → ADP [cytosol] + H+ [cytosol] + Lead [periplasm] + phosphate [cytosol] | several | - | - | -
PCRESOLtex: p-Cresol diffusion extracellular to periplasm | p-Cresol [extracellular space] ⇌ p-Cresol [periplasm] | several | - | - | -
PCRESOLt2rpp: p-cresol transport via proton symport, periplasmatic | H+ [periplasm] + p-Cresol [periplasm] ⇌ H+ [cytosol] + p-Cresol [cytosol] | several | - | - | -
PHEMEtex: Protoheme diffusion extracellular to periplasm | Protoheme [extracellular space] ⇌ Protoheme [periplasm] | several | - | - | -
HEMEtipp: Heme transport via ABC system, periplasmatic | ATP [cytosol] + H2O [cytosol] + Protoheme [periplasm] → ADP [cytosol] + H+ [cytosol] + Protoheme [cytosol] + phosphate [cytosol] | several | - | - | -
PHE_Ltex: L-phenylalanine diffusion extracellular to periplasm | L-phenylalanine [extracellular space] ⇌ L-phenylalanine [periplasm] | several | - | - | -
PHEt2pp: L-phenylalanine transport via proton symport, periplasmatic | H+ [periplasm] + L-phenylalanine [periplasm] → H+ [cytosol] + L-phenylalanine [cytosol] | several | - | - | -
PHEtecpp: Transport of L-Phenylalanine  via Diffusion, periplasmatic | L-phenylalanine [periplasm] ⇌ L-phenylalanine [cytosol] | several | - | - | -
PHPPA_GLCtex: 3-(3-Hydroxyphenyl)Propionate Glucuronide diffusion extracellular to periplasm | 3-(3-Hydroxyphenyl)Propionate Glucuronide [extracellular space] ⇌ 3-(3-Hydroxyphenyl)Propionate Glucuronide [periplasm] | several | - | - | -
PHPPA_GLCt2pp: Glucuronate transport in via proton symport 3-(3-Hydroxyphenyl)Propionate Glucuronide, periplasmatic | H+ [periplasm] + 3-(3-Hydroxyphenyl)Propionate Glucuronide [periplasm] → H+ [cytosol] + 3-(3-Hydroxyphenyl)Propionate Glucuronide [cytosol] | several | - | - | -
PHPPAtepp: beta-glucuronidase reaction product export 3-(3-hydroxyphenyl)propionate, periplasmatic | p-hydroxyphenylpropionic acid [cytosol] → p-hydroxyphenylpropionic acid [periplasm] | several | - | - | -
PHPPAtex: p-hydroxyphenylpropionic acid diffusion extracellular to periplasm | p-hydroxyphenylpropionic acid [extracellular space] ⇌ p-hydroxyphenylpropionic acid [periplasm] | several | - | - | -
PHTN_GLCtex: Phenacetin Glucuronide diffusion extracellular to periplasm | Phenacetin Glucuronide [extracellular space] ⇌ Phenacetin Glucuronide [periplasm] | several | - | - | -
PHTN_GLCt2pp: Glucuronate transport in via proton symport Phenacetin Glucuronide, periplasmatic | H+ [periplasm] + Phenacetin Glucuronide [periplasm] → H+ [cytosol] + Phenacetin Glucuronide [cytosol] | several | - | - | -
PIMEtex: Pimelate diffusion extracellular to periplasm | Pimelate [extracellular space] ⇌ Pimelate [periplasm] | several | - | - | -
PIMEtrpp: pimelate transport via diffusion, reversible, periplasmatic | Pimelate [periplasm] ⇌ Pimelate [cytosol] | several | - | - | -
PIabcpp: phosphate transport via ABC system, periplasmatic | ATP [cytosol] + H2O [cytosol] + phosphate [periplasm] → ADP [cytosol] + H+ [cytosol] + 2 phosphate [cytosol] | several | - | - | -
PIt6bipp: PIt6b irreversible, periplasmatic | H+ [periplasm] + phosphate [periplasm] → H+ [cytosol] + phosphate [cytosol] | several | - | - | -
PIt7irpp: PIt7ir, periplasmatic | 3 Sodium [periplasm] + phosphate [periplasm] → 3 Sodium [cytosol] + phosphate [cytosol] | several | - | - | -
PItex: hydrogenphosphate diffusion extracellular to periplasm | phosphate [extracellular space] ⇌ phosphate [periplasm] | several | - | - | -
PNTO_Rtex: (R)-Pantothenate diffusion extracellular to periplasm | (R)-Pantothenate [extracellular space] ⇌ (R)-Pantothenate [periplasm] | several | - | - | -
PNTOt4pp: Pantothenate sodium symporter, periplasmatic | Sodium [periplasm] + (R)-Pantothenate [periplasm] → Sodium [cytosol] + (R)-Pantothenate [cytosol] | several | - | - | -
PPAt2rpp: Propionate transport via proton symport reversible, periplasmatic | H+ [cytosol] + Propionate [cytosol] ⇌ H+ [periplasm] + Propionate [periplasm] | several | - | - | -
PPAtex: propionate diffusion extracellular to periplasm | Propionate [extracellular space] ⇌ Propionate [periplasm] | several | - | - | -
PPIt2epp: Diphosphate export via proton symport, periplasmatic | H+ [cytosol] + Diphosphate [cytosol] → H+ [periplasm] + Diphosphate [periplasm] | several | - | - | -
PPItex: Diphosphate diffusion extracellular to periplasm | Diphosphate [extracellular space] ⇌ Diphosphate [periplasm] | several | - | - | -
PPPNtex: Phenylpropanoate diffusion extracellular to periplasm | Phenylpropanoate [extracellular space] ⇌ Phenylpropanoate [periplasm] | several | - | - | -
PPPNt2rpp: 3-phenylpropionate transport via proton symport, reversible, periplasmatic | H+ [periplasm] + Phenylpropanoate [periplasm] ⇌ H+ [cytosol] + Phenylpropanoate [cytosol] | several | - | - | -
PROB_GLCtex: Probenecid Acyl Beta-D-Glucuronide diffusion extracellular to periplasm | Probenecid Acyl Beta-D-Glucuronide [extracellular space] ⇌ Probenecid Acyl Beta-D-Glucuronide [periplasm] | several | - | - | -
PROB_GLCt2pp: Glucuronate transport in via proton symport Probenecid Acyl Beta-D-Glucuronide, periplasmatic | H+ [periplasm] + Probenecid Acyl Beta-D-Glucuronide [periplasm] → H+ [cytosol] + Probenecid Acyl Beta-D-Glucuronide [cytosol] | several | - | - | -
PROBtepp: beta-glucuronidase reaction product export Probenecid, periplasmatic | Probenecid [cytosol] → Probenecid [periplasm] | several | - | - | -
PROBtex: Probenecid diffusion extracellular to periplasm | Probenecid [extracellular space] ⇌ Probenecid [periplasm] | several | - | - | -
PRONT_GLCtex: Prontosil Glucuronide diffusion extracellular to periplasm | Prontosil Glucuronide [extracellular space] ⇌ Prontosil Glucuronide [periplasm] | several | - | - | -
PRONT_GLCt2pp: Glucuronate transport in via proton symport Prontosil Glucuronide, periplasmatic | H+ [periplasm] + Prontosil Glucuronide [periplasm] → H+ [cytosol] + Prontosil Glucuronide [cytosol] | several | - | - | -
PRONTtepp: beta-glucuronidase reaction product export Prontosil, periplasmatic | Prontosil [cytosol] → Prontosil [periplasm] | several | - | - | -
PRONTtex: Prontosil diffusion extracellular to periplasm | Prontosil [extracellular space] ⇌ Prontosil [periplasm] | several | - | - | -
PROPL_GLCtex: Propranolol Glucuronide diffusion extracellular to periplasm | Propranolol Glucuronide [extracellular space] ⇌ Propranolol Glucuronide [periplasm] | several | - | - | -
PROPL_GLCt2pp: Glucuronate transport in via proton symport Propranolol Glucuronide, periplasmatic | H+ [periplasm] + Propranolol Glucuronide [periplasm] → H+ [cytosol] + Propranolol Glucuronide [cytosol] | several | - | - | -
PROPLtepp: beta-glucuronidase reaction product export Propranolol, periplasmatic | Propranolol [cytosol] → Propranolol [periplasm] | several | - | - | -
PROPLtex: Propranolol diffusion extracellular to periplasm | Propranolol [extracellular space] ⇌ Propranolol [periplasm] | several | - | - | -
PRO_Ltex: L-proline diffusion extracellular to periplasm | L-proline [extracellular space] ⇌ L-proline [periplasm] | several | - | - | -
PROPAT4tepp: Transport of Proline via Pat4, periplasmatic | L-proline [periplasm] ⇌ L-proline [cytosol] | several | - | - | -
PROabcpp: L-proline transport via ABC system, periplasmatic | ATP [cytosol] + H2O [cytosol] + L-proline [periplasm] → ADP [cytosol] + H+ [cytosol] + phosphate [cytosol] + L-proline [cytosol] | several | - | - | -
PROt2pp: L proline transport in via proton symport, periplasmatic | H+ [periplasm] + L-proline [periplasm] → H+ [cytosol] + L-proline [cytosol] | several | - | - | -
PROt4pp: Na+/Proline-L Symporter, periplasmatic | Sodium [periplasm] + L-proline [periplasm] → Sodium [cytosol] + L-proline [cytosol] | several | - | - | -
PRX_MII_GLCtex: Paroxetine Mii Glucuronide diffusion extracellular to periplasm | Paroxetine Mii Glucuronide [extracellular space] ⇌ Paroxetine Mii Glucuronide [periplasm] | several | - | - | -
PRX_MII_GLCt2pp: Glucuronate transport in via proton symport Paroxetine Mii Glucuronide, periplasmatic | H+ [periplasm] + Paroxetine Mii Glucuronide [periplasm] → H+ [cytosol] + Paroxetine Mii Glucuronide [cytosol] | several | - | - | -
PRX_MIItepp: beta-glucuronidase reaction product export Paroxetine Mii, periplasmatic | Paroxetine Mii [cytosol] → Paroxetine Mii [periplasm] | several | - | - | -
PRX_MIItex: Paroxetine Mii diffusion extracellular to periplasm | Paroxetine Mii [extracellular space] ⇌ Paroxetine Mii [periplasm] | several | - | - | -
PRX_MI_GLCtex: Paroxetine Mi Glucuronide diffusion extracellular to periplasm | Paroxetine Mi Glucuronide [extracellular space] ⇌ Paroxetine Mi Glucuronide [periplasm] | several | - | - | -
PRX_MI_GLCt2pp: Glucuronate transport in via proton symport Paroxetine Mi Glucuronide, periplasmatic | H+ [periplasm] + Paroxetine Mi Glucuronide [periplasm] → H+ [cytosol] + Paroxetine Mi Glucuronide [cytosol] | several | - | - | -
PRX_MItepp: beta-glucuronidase reaction product export Paroxetine Mi, periplasmatic | Paroxetine Mi [cytosol] → Paroxetine Mi [periplasm] | several | - | - | -
PRX_MItex: Paroxetine Mi diffusion extracellular to periplasm | Paroxetine Mi [extracellular space] ⇌ Paroxetine Mi [periplasm] | several | - | - | -
PTVSTGLUCtex: pitavastatin-glucuronide diffusion extracellular to periplasm | pitavastatin-glucuronide [extracellular space] ⇌ pitavastatin-glucuronide [periplasm] | several | - | - | -
PTVSTGLUCt2pp: Glucuronate transport in via proton symport pitavastatin-glucuronide, periplasmatic | H+ [periplasm] + pitavastatin-glucuronide [periplasm] → H+ [cytosol] + pitavastatin-glucuronide [cytosol] | several | - | - | -
PTVSTtepp: beta-glucuronidase reaction product export pitavastatin, periplasmatic | pitavastatin [cytosol] → pitavastatin [periplasm] | several | - | - | -
PTVSTtex: pitavastatin diffusion extracellular to periplasm | pitavastatin [extracellular space] ⇌ pitavastatin [periplasm] | several | - | - | -
PVSGLUCtex: pravastatin glucuronide diffusion extracellular to periplasm | pravastatin glucuronide [extracellular space] ⇌ pravastatin glucuronide [periplasm] | several | - | - | -
PVSGLUCt2pp: Glucuronate transport in via proton symport pravastatin glucuronide, periplasmatic | H+ [periplasm] + pravastatin glucuronide [periplasm] → H+ [cytosol] + pravastatin glucuronide [cytosol] | several | - | - | -
PVStepp: beta-glucuronidase reaction product export pravastatin, periplasmatic | pravastatin [cytosol] → pravastatin [periplasm] | several | - | - | -
PVStex: pravastatin diffusion extracellular to periplasm | pravastatin [extracellular space] ⇌ pravastatin [periplasm] | several | - | - | -
PYDAMtex: Pyridoxamine diffusion extracellular to periplasm | Pyridoxamine [extracellular space] ⇌ Pyridoxamine [periplasm] | several | - | - | -
PYDAMabcpp: Pyridoxamine transport via ECF transporter, periplasmatic | ATP [cytosol] + H2O [cytosol] + Pyridoxamine [periplasm] → ADP [cytosol] + H+ [cytosol] + phosphate [cytosol] + Pyridoxamine [cytosol] | several | - | - | -
PYDXNtex: Pyridoxine diffusion extracellular to periplasm | Pyridoxine [extracellular space] ⇌ Pyridoxine [periplasm] | several | - | - | -
PYDXNabcpp: Pyridoxine transport via ECF transporter, periplasmatic | ATP [cytosol] + H2O [cytosol] + Pyridoxine [periplasm] → ADP [cytosol] + H+ [cytosol] + phosphate [cytosol] + Pyridoxine [cytosol] | several | - | - | -
PYDXtex: Pyridoxal diffusion extracellular to periplasm | Pyridoxal [extracellular space] ⇌ Pyridoxal [periplasm] | several | - | - | -
PYDXabcpp: Pyridoxal transport via ECF transporter, periplasmatic | ATP [cytosol] + H2O [cytosol] + Pyridoxal [periplasm] → ADP [cytosol] + H+ [cytosol] + phosphate [cytosol] + Pyridoxal [cytosol] | several | - | - | -
R406_GLCtex: Lactam N-Glucuronide Of R406 diffusion extracellular to periplasm | Lactam N-Glucuronide Of R406 [extracellular space] ⇌ Lactam N-Glucuronide Of R406 [periplasm] | several | - | - | -
R406_GLCt2pp: Glucuronate transport in via proton symport Lactam N-Glucuronide Of R406, periplasmatic | H+ [periplasm] + Lactam N-Glucuronide Of R406 [periplasm] → H+ [cytosol] + Lactam N-Glucuronide Of R406 [cytosol] | several | - | - | -
R406tepp: beta-glucuronidase reaction product export R406, periplasmatic | R406 [cytosol] → R406 [periplasm] | several | - | - | -
R406tex: R406 diffusion extracellular to periplasm | R406 [extracellular space] ⇌ R406 [periplasm] | several | - | - | -
R529_GLCtex: Glucuronide R529 diffusion extracellular to periplasm | Glucuronide R529 [extracellular space] ⇌ Glucuronide R529 [periplasm] | several | - | - | -
R529_GLCt2pp: Glucuronate transport in via proton symport Glucuronide R529, periplasmatic | H+ [periplasm] + Glucuronide R529 [periplasm] → H+ [cytosol] + Glucuronide R529 [cytosol] | several | - | - | -
R529tepp: beta-glucuronidase reaction product export R529, periplasmatic | R529 [cytosol] → R529 [periplasm] | several | - | - | -
R529tex: R529 diffusion extracellular to periplasm | R529 [extracellular space] ⇌ R529 [periplasm] | several | - | - | -
R788tex: R788 (Fostamatinib) diffusion extracellular to periplasm | R788 (Fostamatinib) [extracellular space] ⇌ R788 (Fostamatinib) [periplasm] | several | - | - | -
REGFNB_GLCtex: regorafenib-N-?î?Ö-glucuronide diffusion extracellular to periplasm | regorafenib-N-ß-glucuronide [extracellular space] ⇌ regorafenib-N-ß-glucuronide [periplasm] | several | - | - | -
REGFNB_GLCt2pp: Glucuronate transport in via proton symport regorafenib-glucuronide, periplasmatic | H+ [periplasm] + regorafenib-N-ß-glucuronide [periplasm] → H+ [cytosol] + regorafenib-N-ß-glucuronide [cytosol] | several | - | - | -
REGFNBtepp: beta-glucuronidase reaction product export regorafenib, periplasmatic | Regorafenib [cytosol] → Regorafenib [periplasm] | several | - | - | -
REGFNBtex: Regorafenib diffusion extracellular to periplasm | Regorafenib [extracellular space] ⇌ Regorafenib [periplasm] | several | - | - | -
REP_GLCtex: Repaglinide Acyl-Beta-D-Glucuronide diffusion extracellular to periplasm | Repaglinide Acyl-Beta-D-Glucuronide [extracellular space] ⇌ Repaglinide Acyl-Beta-D-Glucuronide [periplasm] | several | - | - | -
REP_GLCt2pp: Glucuronate transport in via proton symport Repaglinide Acyl-Beta-D-Glucuronide, periplasmatic | H+ [periplasm] + Repaglinide Acyl-Beta-D-Glucuronide [periplasm] → H+ [cytosol] + Repaglinide Acyl-Beta-D-Glucuronide [cytosol] | several | - | - | -
REPtepp: beta-glucuronidase reaction product export Repaglinide, periplasmatic | Repaglinide [cytosol] → Repaglinide [periplasm] | several | - | - | -
REPtex: Repaglinide diffusion extracellular to periplasm | Repaglinide [extracellular space] ⇌ Repaglinide [periplasm] | several | - | - | -
RIBFLVtex: Riboflavin diffusion extracellular to periplasm | Riboflavin [extracellular space] ⇌ Riboflavin [periplasm] | several | - | - | -
RIBFLVt2rpp: riboflavin transport in via proton symport reversible, periplasmatic | H+ [periplasm] + Riboflavin [periplasm] ⇌ H+ [cytosol] + Riboflavin [cytosol] | several | - | - | -
RIB_Dtex: D-ribose diffusion extracellular to periplasm | D-ribose [extracellular space] ⇌ D-ribose [periplasm] | several | - | - | -
RIBabcpp: D-ribose transport via ABC system, periplasmatic | ATP [cytosol] + H2O [cytosol] + D-ribose [periplasm] → ADP [cytosol] + H+ [cytosol] + phosphate [cytosol] + D-ribose [cytosol] | several | 3.6.3.17 | - | -
RIBABCtepp: D-ribose transport out via ABC system, periplasmatic | ATP [cytosol] + H2O [cytosol] + D-ribose [cytosol] → ADP [cytosol] + H+ [cytosol] + phosphate [cytosol] + D-ribose [periplasm] | several | - | - | -
RMNtex: L-Rhamnose diffusion extracellular to periplasm | L-Rhamnose [extracellular space] ⇌ L-Rhamnose [periplasm] | several | - | - | -
RMNt2pp: L-rhamnose transport via proton symport, periplasmatic | H+ [periplasm] + L-Rhamnose [periplasm] ⇌ H+ [cytosol] + L-Rhamnose [cytosol] | several | - | - | -
RPN_104557_CB_GLCtex: SKF 104557 Carbamyl Glucuronide diffusion extracellular to periplasm | SKF 104557 Carbamyl Glucuronide [extracellular space] ⇌ SKF 104557 Carbamyl Glucuronide [periplasm] | several | - | - | -
RPN_104557_CB_GLCt2pp: Glucuronate transport in via proton symport SKF 104557 Carbamyl Glucuronide, periplasmatic | H+ [periplasm] + SKF 104557 Carbamyl Glucuronide [periplasm] → H+ [cytosol] + SKF 104557 Carbamyl Glucuronide [cytosol] | several | - | - | -
RPN_104557tepp: beta-glucuronidase reaction product export SKF 104557  (N-Despropyl Ropinirole), periplasmatic | SKF 104557 (N-Despropyl Ropinirole) [cytosol] → SKF 104557 (N-Despropyl Ropinirole) [periplasm] | several | - | - | -
RPN_104557tex: SKF 104557  (N-Despropyl Ropinirole) diffusion extracellular to periplasm | SKF 104557 (N-Despropyl Ropinirole) [extracellular space] ⇌ SKF 104557 (N-Despropyl Ropinirole) [periplasm] | several | - | - | -
RPN_96990_GLCtex: SKF 96990 Glucuronide diffusion extracellular to periplasm | SKF 96990 Glucuronide [extracellular space] ⇌ SKF 96990 Glucuronide [periplasm] | several | - | - | -
RPN_96990_GLCt2pp: Glucuronate transport in via proton symport SKF 96990 Glucuronide, periplasmatic | H+ [periplasm] + SKF 96990 Glucuronide [periplasm] → H+ [cytosol] + SKF 96990 Glucuronide [cytosol] | several | - | - | -
RPN_96990tepp: beta-glucuronidase reaction product export SKF 96990, periplasmatic | SKF 96990 [cytosol] → SKF 96990 [periplasm] | several | - | - | -
RPN_96990tex: SKF 96990 diffusion extracellular to periplasm | SKF 96990 [extracellular space] ⇌ SKF 96990 [periplasm] | several | - | - | -
RPN_OH_GLCtex: SKF 89124 Glucuronide diffusion extracellular to periplasm | SKF 89124 Glucuronide [extracellular space] ⇌ SKF 89124 Glucuronide [periplasm] | several | - | - | -
RPN_OH_GLCt2pp: Glucuronate transport in via proton symport SKF 89124 Glucuronide, periplasmatic | H+ [periplasm] + SKF 89124 Glucuronide [periplasm] → H+ [cytosol] + SKF 89124 Glucuronide [cytosol] | several | - | - | -
RPN_OHtepp: beta-glucuronidase reaction product export Hydroxy Ropinirole, periplasmatic | Hydroxy Ropinirole [cytosol] → Hydroxy Ropinirole [periplasm] | several | - | - | -
RPN_OHtex: Hydroxy Ropinirole diffusion extracellular to periplasm | Hydroxy Ropinirole [extracellular space] ⇌ Hydroxy Ropinirole [periplasm] | several | - | - | -
RSVGLUCtex: rosuvastatin-glucuronide diffusion extracellular to periplasm | rosuvastatin-glucuronide [extracellular space] ⇌ rosuvastatin-glucuronide [periplasm] | several | - | - | -
RSVGLUCt2pp: Glucuronate transport in via proton symport rosuvastatin-glucuronide, periplasmatic | H+ [periplasm] + rosuvastatin-glucuronide [periplasm] → H+ [cytosol] + rosuvastatin-glucuronide [cytosol] | several | - | - | -
RSVtepp: beta-glucuronidase reaction product export rosuvastatin, periplasmatic | rosuvastatin [cytosol] → rosuvastatin [periplasm] | several | - | - | -
RSVtex: rosuvastatin diffusion extracellular to periplasm | rosuvastatin [extracellular space] ⇌ rosuvastatin [periplasm] | several | - | - | -
R_6OH_WARF_GLCtex: R-6-Hydroxywarfarin Glucuronate diffusion extracellular to periplasm | R-6-Hydroxywarfarin Glucuronate [extracellular space] ⇌ R-6-Hydroxywarfarin Glucuronate [periplasm] | several | - | - | -
R_6OH_WARF_GLCt2pp: Glucuronate transport in via proton symport R-6-Hydroxywarfarin Glucuronate, periplasmatic | R-6-Hydroxywarfarin Glucuronate [periplasm] + H+ [periplasm] → R-6-Hydroxywarfarin Glucuronate [cytosol] + H+ [cytosol] | several | - | - | -
R_6OH_WARFtepp: beta-glucuronidase reaction product export R-6-Hydroxywarfarin, periplasmatic | R-6-Hydroxywarfarin [cytosol] → R-6-Hydroxywarfarin [periplasm] | several | - | - | -
R_6OH_WARFtex: R-6-Hydroxywarfarin diffusion extracellular to periplasm | R-6-Hydroxywarfarin [extracellular space] ⇌ R-6-Hydroxywarfarin [periplasm] | several | - | - | -
R_7OH_WARF_GLCtex: R-7-Hydroxy Warfarin Glucuronate diffusion extracellular to periplasm | R-7-Hydroxy Warfarin Glucuronate [extracellular space] ⇌ R-7-Hydroxy Warfarin Glucuronate [periplasm] | several | - | - | -
R_7OH_WARF_GLCt2pp: Glucuronate transport in via proton symport R-7-Hydroxy Warfarin Glucuronate, periplasmatic | R-7-Hydroxy Warfarin Glucuronate [periplasm] + H+ [periplasm] → R-7-Hydroxy Warfarin Glucuronate [cytosol] + H+ [cytosol] | several | - | - | -
R_7OH_WARFtepp: beta-glucuronidase reaction product export R-7-Hydroxywarfarin, periplasmatic | R-7-Hydroxywarfarin [cytosol] → R-7-Hydroxywarfarin [periplasm] | several | - | - | -
R_7OH_WARFtex: R-7-Hydroxywarfarin diffusion extracellular to periplasm | R-7-Hydroxywarfarin [extracellular space] ⇌ R-7-Hydroxywarfarin [periplasm] | several | - | - | -
R_8OH_WARF_GLCtex: R-8-Hydroxywarfarin Glucuronate diffusion extracellular to periplasm | R-8-Hydroxywarfarin Glucuronate [extracellular space] ⇌ R-8-Hydroxywarfarin Glucuronate [periplasm] | several | - | - | -
R_8OH_WARF_GLCt2pp: Glucuronate transport in via proton symport R-8-Hydroxywarfarin Glucuronate, periplasmatic | R-8-Hydroxywarfarin Glucuronate [periplasm] + H+ [periplasm] → R-8-Hydroxywarfarin Glucuronate [cytosol] + H+ [cytosol] | several | - | - | -
R_8OH_WARFtepp: beta-glucuronidase reaction product export R-8-Hydroxywarfarin, periplasmatic | R-8-Hydroxywarfarin [cytosol] → R-8-Hydroxywarfarin [periplasm] | several | - | - | -
R_8OH_WARFtex: R-8-Hydroxywarfarin diffusion extracellular to periplasm | R-8-Hydroxywarfarin [extracellular space] ⇌ R-8-Hydroxywarfarin [periplasm] | several | - | - | -
SALCNtex: Salicin diffusion extracellular to periplasm | Salicin [extracellular space] ⇌ Salicin [periplasm] | several | - | - | -
SALCptspp: salicin transport via PEP:Pyr PTS, periplasmatic | Phosphoenolpyruvate [cytosol] + Salicin [periplasm] → Pyruvate [cytosol] + Salicin 6-phosphate [cytosol] | several | - | - | -
SBT_Dtex: D-glucitol diffusion extracellular to periplasm | D-glucitol [extracellular space] ⇌ D-glucitol [periplasm] | several | - | - | -
SBTptspp: D sorbitol transport via PEPPyr PTS, periplasmatic | Phosphoenolpyruvate [cytosol] + D-glucitol [periplasm] → Pyruvate [cytosol] + D-Sorbitol 6-phosphate [cytosol] | several | - | - | -
SB_611855tepp: beta-glucuronidase reaction product export Sb-611855 (Intermediate Of M3), periplasmatic | Sb-611855 (Intermediate Of M3) [cytosol] → Sb-611855 (Intermediate Of M3) [periplasm] | several | - | - | -
SB_611855tex: Sb-611855 (Intermediate Of M3) diffusion extracellular to periplasm | Sb-611855 (Intermediate Of M3) [extracellular space] ⇌ Sb-611855 (Intermediate Of M3) [periplasm] | several | - | - | -
SB_Ytepp: beta-glucuronidase reaction product export Sb_Y (Intermediate Of M4), periplasmatic | Sb_Y (Intermediate Of M4) [cytosol] → Sb_Y (Intermediate Of M4) [periplasm] | several | - | - | -